Cardiolipin Biosynthesis CL(15:0/15:0/i-15:0/18:0) (SMP0635449)

Organism: Rattus norvegicus
Category: Metabolite Pathway / Metabolic
Propagated by homology from SMP0204545

Description
Cardiolipin (CL) is an important component of the inner mitochondrial membrane where it constitutes about 20% of the total lipid composition. It is essential for the optimal function of numerous enzymes that are involved in mitochondrial energy metabolism (Wikipedia). Cardiolipin biosynthesis occurs mainly in the mitochondria, but there also exists an alternative synthesis route for CDP-diacylglycerol that takes place in the endoplasmic reticulum. This second route may supplement this pathway. All membrane-localized enzymes are coloured dark green in the image. First, dihydroxyacetone phosphate (or glycerone phosphate) from glycolysis is used by the cytosolic enzyme glycerol-3-phosphate dehydrogenase [NAD(+)] to synthesize sn-glycerol 3-phosphate. Second, the mitochondrial outer membrane enzyme glycerol-3-phosphate acyltransferase esterifies an acyl-group to the sn-1 position of sn-glycerol 3-phosphate to form 1-acyl-sn-glycerol 3-phosphate (lysophosphatidic acid or LPA). Third, the enzyme 1-acyl-sn-glycerol-3-phosphate acyltransferase converts LPA into phosphatidic acid (PA or 1,2-diacyl-sn-glycerol 3-phosphate) by esterifying an acyl-group to the sn-2 position of the glycerol backbone. PA is then transferred to the inner mitochondrial membrane to continue cardiolipin synthesis. Fourth, magnesium-dependent phosphatidate cytidylyltransferase catalyzes the conversion of PA into CDP-diacylglycerol. Fifth, CDP-diacylglycerol--glycerol-3-phosphate 3-phosphatidyltransferase synthesizes phosphatidylglycerophosphate (PGP). Sixth, phosphatidylglycerophosphatase and protein-tyrosine phosphatase dephosphorylates PGP to form phosphatidylglycerol (PG). Last, cardiolipin synthase catalyzes the synthesis of cardiolipin by transferring a phosphatidyl group from a second CDP-diacylglycerol to PG. It requires a divalent metal cation cofactor.

References
PMID 15057822, PMID 22673903, PMID 15489334, PMID 15632090